One subsystem of 2702.464 (emmamglass/bacterialvaginosis_interactions), a genome-scale metabolic model of Gardnerella vaginalis: 4 reactions and 8 genes.
The model file names no subsystems; reactions are grouped by the subsystem or pathway that their identifiers have in BiGG, VMH, KEGG or MetaCyc, so a group may be only a fragment of its pathway.
The model names genes by KEGG entries, such as smur:BWP33_05770. These are probably homologs, not this organism's own genes.

reaction | equation | compartment | EC | gene rule | PMID
Udp-N-Acetylmuramoyl-L-Alanyl-D-Glutamate:(L)-Meso-2,6-Diaminoheptanedioate Gamma-Ligase (Adp-Forming) | meso-2,6-Diaminopimelate + UDP-N-acetylmuramoyl-L-alanyl-D-glutamate + ATP -> UDP-N-acetylmuramoyl-L-alanyl-D-gamma-glutamyl-meso-2-6-diaminopimelate + Phosphate + ADP + H+ | cytosol | 6.3.2.13 | smur:BWP33_05770 or mfi:DSM1535_2423 or blo:BL1356 or pacd:EGX94_09825 | -
UDP-N-acetylmuramoyl-L-alanyl-D-glutamyl-meso-2,6-diaminopimeloyl-D-alanyl-D-alanine synthetase | Ala-Ala + ATP + UDP-N-acetylmuramoyl-L-alanyl-D-gamma-glutamyl-meso-2-6-diaminopimelate <-> UDP-N-acetylmuramoyl-L-alanyl-D-glutamyl-6-carboxy-L-lysyl-D-alanyl- D-alanine + ADP + Phosphate + H+ | cytosol | 6.3.2.10, 6.3.2.15 | slac:SKTS_14590 or gva:HMPREF0424_1105 | -
N-Succinyl-LL-2,6-diaminoheptanedioate amidohydrolase | N-Succinyl-L-2,6-diaminopimelate + H2O <-> LL-2,6-Diaminopimelate + Succinate | cytosol | 3.5.1.18 | stv:V470_09210 | -
Acetyl-L,L-diaminopimelate aminotransferase | N-acetyl-LL-2,6-diaminopimelate + 2-Oxoglutarate <-> L-2-Acetamido-6-oxopimelate + L-Glutamate | cytosol | 2.6.1.- | sale:EPH95_01990 | -

Genes: smur:BWP33_05770, mfi:DSM1535_2423, blo:BL1356, pacd:EGX94_09825, slac:SKTS_14590, gva:HMPREF0424_1105, stv:V470_09210, sale:EPH95_01990

Subsystem: Lysine biosynthesis